# Glyoxylate and dicarboxylate metabolism - Wolbachia endosymbiont of Ostrinia furnacalis
KEGG pathway wex00630
Organism: Wolbachia endosymbiont of Ostrinia furnacalis (Prokaryotes > Bacteria > Alphaproteobacteria > Wolbachia)
Projected from a reference pathway through KEGG orthologs, so not all of it need apply to this organism.
Class: Metabolism > Carbohydrate metabolism

[Glyoxylate cycle (module M00012, partly present)]
1) Acetyl-CoA + Oxaloacetate <=> Citrate. Citrate + CoA <=> Acetyl-CoA + H2O + Oxaloacetate (R00351, EC 2.3.3.1). Catalysed by citrate synthase: M1L25_000830.
2) Citrate <=> cis-Aconitate. Citrate <=> cis-Aconitate + H2O (R01325, EC 4.2.1.3). Catalysed by aconitate hydratase A / 2-methylisocitrate dehydratase: acnA (M1L25_000266).
3) cis-Aconitate <=> Isocitrate. Isocitrate <=> cis-Aconitate + H2O (R01900, EC 4.2.1.3). Catalysed by aconitate hydratase A / 2-methylisocitrate dehydratase: acnA.
4) Isocitrate => Glyoxylate. Reaction R00479. No gene is listed for this step.
5) Acetyl-CoA + Glyoxylate => (S)-Malate. Reaction R00472 or R00473 then R10612. No gene is listed for this step.
6) (S)-Malate <=> Oxaloacetate. (S)-Malate + NAD+ <=> Oxaloacetate + NADH + H+ (R00342, EC 1.1.1.37). Catalysed by malate dehydrogenase: mdh (M1L25_000115).

[Further reactions]
* Propanoyl-CoA => (S)-Methylmalonyl-CoA. ATP + Propanoyl-CoA + HCO3- <=> ADP + Orthophosphate + (S)-Methylmalonyl-CoA (R01859, EC 6.4.1.3). Catalysed by propionyl-CoA carboxylase alpha subunit: M1L25_000936; propionyl-CoA carboxylase beta subunit: M1L25_000146.
* 2-Phosphoglycolate => Glycolate. 2-Phosphoglycolate + H2O <=> Glycolate + Orthophosphate (R01334, EC 3.1.3.18). Catalysed by phosphoglycolate phosphatase: M1L25_000567.
* Glycine => L-Serine. 5,10-Methylenetetrahydrofolate + Glycine + H2O <=> Tetrahydrofolate + L-Serine (R00945, EC 2.1.2.1). Catalysed by glycine hydroxymethyltransferase: M1L25_000006.
* Glycine => Ammonia. Glycine + Tetrahydrofolate + NAD+ <=> 5,10-Methylenetetrahydrofolate + Ammonia + CO2 + NADH + H+ (R01221, EC 1.4.1.27). Catalysed by dihydrolipoyl dehydrogenase: lpdA (M1L25_000229), lpdA (M1L25_000508).
* L-Glutamate => L-Glutamine. ATP + L-Glutamate + Ammonia <=> ADP + Orthophosphate + L-Glutamine (R00253, EC 6.3.1.2). Catalysed by glutamine synthetase: M1L25_000454.
